AGORA2 Bacillus cereus G9842: Alanine and aspartate metabolism
Organism: Bacillus cereus G9842
11 reactions and 33 genes.

1. L-alanine dehydrogenase, EC 1.4.1.1
   L-alanine + Water + Nicotinamide adenine dinucleotide → proton + Nicotinamide adenine dinucleotide - reduced + Ammonium + Pyruvate  (cytosol)
   Genes: 405531.7.522.peg or 405531.7.4647.peg

2. Alanine Racemase, EC 5.1.1.1
   L-alanine ⇌ D-alanine  (cytosol)
   Genes: 405531.7.234.peg or 405531.7.1945.peg

3. D-alanine--D-alanine ligase (EC 6.3.2.4)
   2 D-alanine + ATP → ADP + D-Alanyl-D-alanine + proton + hydrogenphosphate  (cytosol)
   Genes: 6666666.58845.peg.2441 or 6666666.58845.peg.219

4. D-Amino acid dehydrogenase, EC 1.4.99.1
   D-alanine + Flavin adenine dinucleotide oxidized + Water → Flavin adenine dinucleotide reduced + Ammonium + Pyruvate  (cytosol)
   Genes: 6666666.58845.peg.2608

5. Argininosuccinate Lyase, EC 4.3.2.1
   N(omega)-(L-Arginino)succinate ⇌ L-arginine + Fumarate  (cytosol)
   Genes: 405531.7.267_25.peg or 405531.7.3503_26.peg or 405531.7.4654_26.peg or 405531.7.821_25.peg

6. Argininosuccinate Synthase, EC 6.3.4.5
   L-aspartate + ATP + L-citrulline → AMP + N(omega)-(L-Arginino)succinate + proton + Diphosphate  (cytosol)
   Genes: 405531.7.4655_23.peg

7. Asparagine Synthase (Glutamine-Hydrolysing), EC 6.3.5.4
   L-aspartate + ATP + L-glutamine + Water → AMP + L-asparagine + L-glutamate + proton + Diphosphate  (cytosol)
   Genes: 405531.7.1057_14.peg or 405531.7.1606_11.peg or 405531.7.2089_12.peg

8. L-Asparagine Amidohydrolase / Cyanoamino Acid Metabolism / Nitrogen Metabolism Ec:3.5.1.1 Ec:3.5.1.38
   L-asparagine + Water → L-aspartate + Ammonium  (cytosol)
   Genes: 405531.7.1394_15.peg or 405531.7.3054_16.peg

9. asparagine synthetase, EC 6.3.1.1
   L-aspartate + ATP + Ammonium → AMP + L-asparagine + proton + Diphosphate  (cytosol)
   Genes: 405531.7.1659.peg

10. L-aspartase, EC 4.3.1.1
   L-aspartate → Fumarate + Ammonium  (cytosol)
   Genes: 6666666.58845.peg.1655 or 6666666.58845.peg.1665 or 6666666.58845.peg.3052 or 6666666.58845.peg.3768 or 6666666.58845.peg.535

11. Aspartate Transaminase, EC 2.6.1.1
   2-Oxoglutarate + L-aspartate ⇌ L-glutamate + Oxaloacetate  (cytosol)
   Genes: 405531.7.1443.peg or 405531.7.1845.peg or 405531.7.2412.peg or 405531.7.2439.peg or 405531.7.255.peg or 405531.7.2565.peg or 405531.7.2638.peg or 405531.7.2990.peg or 405531.7.3719.peg or 405531.7.4927.peg